Pathway: Fatty acid metabolism - Athene noctua (little owl)
KEGG pathway anoc01212
Organism: Athene noctua (little owl) (Eukaryotes > Animals > Birds > Strigiformes)
Derived from the reference map by orthology, which does not show that the pathway is active here.
Only part of this genome's gene assignments is listed here.
Class: Pathway map

Fatty acid biosynthesis, elongation (module M00083, complete in this genome)
(1) Acetyl-[acyl-carrier protein] + Malonyl-[acyl-carrier protein] => Acetoacetyl-[acp]. Acetyl-[acyl-carrier protein] + Malonyl-[acyl-carrier protein] <=> Acetoacetyl-[acp] + CO2 + Acyl-carrier protein (R04355, EC 2.3.1.179, 2.3.1.85). Catalysed by fatty acid synthase, animal type: FASN (141968099); 3-oxoacyl-[acyl-carrier-protein] synthase II: OXSM (141958065).
(2) Acetoacetyl-[acp] => (3R)-3-Hydroxybutanoyl-[acyl-carrier protein]. (3R)-3-Hydroxybutanoyl-[acyl-carrier protein] + NADP+ <=> Acetoacetyl-[acp] + NADPH + H+ (R04533, EC 2.3.1.85). Catalysed by fatty acid synthase, animal type: FASN.
(3) (3R)-3-Hydroxybutanoyl-[acyl-carrier protein] => But-2-enoyl-[acyl-carrier protein]. (3R)-3-Hydroxybutanoyl-[acyl-carrier protein] <=> But-2-enoyl-[acyl-carrier protein] + H2O (R04428, EC 2.3.1.85, 4.2.1.-). Catalysed by fatty acid synthase, animal type: FASN; 3-hydroxyacyl-thioester dehydratase, animal type: HTD2 (141964131).
(4) But-2-enoyl-[acyl-carrier protein] => Butyryl-[acp]. Butyryl-[acp] + NADP+ <=> But-2-enoyl-[acyl-carrier protein] + NADPH + H+ (R04430, EC 2.3.1.85, 1.3.1.-). Catalysed by fatty acid synthase, animal type: FASN; mitochondrial enoyl-[acyl-carrier protein] reductase / trans-2-enoyl-CoA reductase: MECR (141969978).
(5) Butyryl-[acp] + Malonyl-[acyl-carrier protein] => 3-Oxohexanoyl-[acp]. Butyryl-[acp] + Malonyl-[acyl-carrier protein] <=> 3-Oxohexanoyl-[acp] + CO2 + Acyl-carrier protein (R04952, EC 2.3.1.179, 2.3.1.85). Catalysed by fatty acid synthase, animal type: FASN; 3-oxoacyl-[acyl-carrier-protein] synthase II: OXSM.
(6) 3-Oxohexanoyl-[acp] => (3R)-3-Hydroxyhexanoyl-[acyl-carrier protein]. (3R)-3-Hydroxyhexanoyl-[acyl-carrier protein] + NADP+ <=> 3-Oxohexanoyl-[acp] + NADPH + H+ (R04953, EC 2.3.1.85). Catalysed by fatty acid synthase, animal type: FASN.
(7) (3R)-3-Hydroxyhexanoyl-[acyl-carrier protein] => trans-Hex-2-enoyl-[acp]. (3R)-3-Hydroxyhexanoyl-[acyl-carrier protein] <=> trans-Hex-2-enoyl-[acp] + H2O (R04954, EC 2.3.1.85, 4.2.1.-). Catalysed by fatty acid synthase, animal type: FASN; 3-hydroxyacyl-thioester dehydratase, animal type: HTD2.
(8) trans-Hex-2-enoyl-[acp] => Hexanoyl-[acp]. Hexanoyl-[acp] + NADP+ <=> trans-Hex-2-enoyl-[acp] + NADPH + H+ (R04956, EC 2.3.1.85, 1.3.1.-). Catalysed by fatty acid synthase, animal type: FASN; mitochondrial enoyl-[acyl-carrier protein] reductase / trans-2-enoyl-CoA reductase: MECR.
(9) Hexanoyl-[acp] + Malonyl-[acyl-carrier protein] => 3-Oxooctanoyl-[acp]. Hexanoyl-[acp] + Malonyl-[acyl-carrier protein] <=> 3-Oxooctanoyl-[acp] + CO2 + Acyl-carrier protein (R04957, EC 2.3.1.179, 2.3.1.85). Catalysed by fatty acid synthase, animal type: FASN; 3-oxoacyl-[acyl-carrier-protein] synthase II: OXSM.
(10) 3-Oxooctanoyl-[acp] => (3R)-3-Hydroxyoctanoyl-[acyl-carrier protein]. (3R)-3-Hydroxyoctanoyl-[acyl-carrier protein] + NADP+ <=> 3-Oxooctanoyl-[acp] + NADPH + H+ (R04536, EC 2.3.1.85). Catalysed by fatty acid synthase, animal type: FASN.
(11) (3R)-3-Hydroxyoctanoyl-[acyl-carrier protein] => trans-Oct-2-enoyl-[acp]. (3R)-3-Hydroxyoctanoyl-[acyl-carrier protein] <=> trans-Oct-2-enoyl-[acp] + H2O (R04537, EC 2.3.1.85, 4.2.1.-). Catalysed by fatty acid synthase, animal type: FASN; 3-hydroxyacyl-thioester dehydratase, animal type: HTD2.
(12) trans-Oct-2-enoyl-[acp] => Octanoyl-[acp]. Octanoyl-[acp] + NADP+ <=> trans-Oct-2-enoyl-[acp] + NADPH + H+ (R04959, EC 2.3.1.85, 1.3.1.-). Catalysed by fatty acid synthase, animal type: FASN; mitochondrial enoyl-[acyl-carrier protein] reductase / trans-2-enoyl-CoA reductase: MECR.
(13) Octanoyl-[acp] + Malonyl-[acyl-carrier protein] => 3-Oxodecanoyl-[acp]. Octanoyl-[acp] + Malonyl-[acyl-carrier protein] <=> 3-Oxodecanoyl-[acp] + CO2 + Acyl-carrier protein (R04960, EC 2.3.1.179, 2.3.1.85). Catalysed by fatty acid synthase, animal type: FASN; 3-oxoacyl-[acyl-carrier-protein] synthase II: OXSM.
(14) 3-Oxodecanoyl-[acp] => (3R)-3-Hydroxydecanoyl-[acyl-carrier protein]. (3R)-3-Hydroxydecanoyl-[acyl-carrier protein] + NADP+ <=> 3-Oxodecanoyl-[acp] + NADPH (R04534, EC 2.3.1.85). Catalysed by fatty acid synthase, animal type: FASN.
(15) (3R)-3-Hydroxydecanoyl-[acyl-carrier protein] => trans-Dec-2-enoyl-[acp]. (3R)-3-Hydroxydecanoyl-[acyl-carrier protein] <=> trans-Dec-2-enoyl-[acp] + H2O (R04535, EC 2.3.1.85, 4.2.1.-). Catalysed by fatty acid synthase, animal type: FASN; 3-hydroxyacyl-thioester dehydratase, animal type: HTD2.
(16) trans-Dec-2-enoyl-[acp] => Decanoyl-[acp]. Decanoyl-[acp] + NADP+ <=> trans-Dec-2-enoyl-[acp] + NADPH + H+ (R04962, EC 2.3.1.85, 1.3.1.-). Catalysed by fatty acid synthase, animal type: FASN; mitochondrial enoyl-[acyl-carrier protein] reductase / trans-2-enoyl-CoA reductase: MECR.
(17) Decanoyl-[acp] + Malonyl-[acyl-carrier protein] => 3-Oxododecanoyl-[acp]. Decanoyl-[acp] + Malonyl-[acyl-carrier protein] <=> 3-Oxododecanoyl-[acp] + CO2 + Acyl-carrier protein (R04963, EC 2.3.1.179, 2.3.1.85). Catalysed by fatty acid synthase, animal type: FASN; 3-oxoacyl-[acyl-carrier-protein] synthase II: OXSM.
(18) 3-Oxododecanoyl-[acp] => (3R)-3-Hydroxydodecanoyl-[acyl-carrier protein]. (3R)-3-Hydroxydodecanoyl-[acyl-carrier protein] + NADP+ <=> 3-Oxododecanoyl-[acp] + NADPH + H+ (R04964, EC 2.3.1.85). Catalysed by fatty acid synthase, animal type: FASN.
(19) (3R)-3-Hydroxydodecanoyl-[acyl-carrier protein] => trans-Dodec-2-enoyl-[acp]. (3R)-3-Hydroxydodecanoyl-[acyl-carrier protein] <=> trans-Dodec-2-enoyl-[acp] + H2O (R04965, EC 2.3.1.85, 4.2.1.-). Catalysed by fatty acid synthase, animal type: FASN; 3-hydroxyacyl-thioester dehydratase, animal type: HTD2.
(20) trans-Dodec-2-enoyl-[acp] => Dodecanoyl-[acyl-carrier protein]. Dodecanoyl-[acyl-carrier protein] + NADP+ <=> trans-Dodec-2-enoyl-[acp] + NADPH + H+ (R04725, EC 2.3.1.85, 1.3.1.-). Catalysed by fatty acid synthase, animal type: FASN; mitochondrial enoyl-[acyl-carrier protein] reductase / trans-2-enoyl-CoA reductase: MECR.
(21) Dodecanoyl-[acyl-carrier protein] + Malonyl-[acyl-carrier protein] => 3-Oxotetradecanoyl-[acp]. Dodecanoyl-[acyl-carrier protein] + Malonyl-[acyl-carrier protein] <=> 3-Oxotetradecanoyl-[acp] + CO2 + Acyl-carrier protein (R04726, EC 2.3.1.179, 2.3.1.85). Catalysed by fatty acid synthase, animal type: FASN; 3-oxoacyl-[acyl-carrier-protein] synthase II: OXSM.
(22) 3-Oxotetradecanoyl-[acp] => (3R)-3-Hydroxytetradecanoyl-[acyl-carrier protein]. (3R)-3-Hydroxytetradecanoyl-[acyl-carrier protein] + NADP+ <=> 3-Oxotetradecanoyl-[acp] + NADPH + H+ (R04566, EC 2.3.1.85). Catalysed by fatty acid synthase, animal type: FASN.
(23) (3R)-3-Hydroxytetradecanoyl-[acyl-carrier protein] => trans-Tetradec-2-enoyl-[acp]. (3R)-3-Hydroxytetradecanoyl-[acyl-carrier protein] <=> trans-Tetradec-2-enoyl-[acp] + H2O (R04568, EC 2.3.1.85, 4.2.1.-). Catalysed by fatty acid synthase, animal type: FASN; 3-hydroxyacyl-thioester dehydratase, animal type: HTD2.
(24) trans-Tetradec-2-enoyl-[acp] => Tetradecanoyl-[acp]. Tetradecanoyl-[acp] + NADP+ <=> trans-Tetradec-2-enoyl-[acp] + NADPH + H+ (R04967, EC 2.3.1.85, 1.3.1.-). Catalysed by fatty acid synthase, animal type: FASN; mitochondrial enoyl-[acyl-carrier protein] reductase / trans-2-enoyl-CoA reductase: MECR.
(25) Tetradecanoyl-[acp] + Malonyl-[acyl-carrier protein] => 3-Oxohexadecanoyl-[acp]. Tetradecanoyl-[acp] + Malonyl-[acyl-carrier protein] <=> 3-Oxohexadecanoyl-[acp] + CO2 + Acyl-carrier protein (R04968, EC 2.3.1.179, 2.3.1.85). Catalysed by fatty acid synthase, animal type: FASN; 3-oxoacyl-[acyl-carrier-protein] synthase II: OXSM.
(26) 3-Oxohexadecanoyl-[acp] => (3R)-3-Hydroxypalmitoyl-[acyl-carrier protein]. (3R)-3-Hydroxypalmitoyl-[acyl-carrier protein] + NADP+ <=> 3-Oxohexadecanoyl-[acp] + NADPH + H+ (R04543, EC 2.3.1.85). Catalysed by fatty acid synthase, animal type: FASN.
(27) (3R)-3-Hydroxypalmitoyl-[acyl-carrier protein] => trans-Hexadec-2-enoyl-[acp]. (3R)-3-Hydroxypalmitoyl-[acyl-carrier protein] <=> trans-Hexadec-2-enoyl-[acp] + H2O (R04544, EC 2.3.1.85, 4.2.1.-). Catalysed by fatty acid synthase, animal type: FASN; 3-hydroxyacyl-thioester dehydratase, animal type: HTD2.
(28) trans-Hexadec-2-enoyl-[acp] => Hexadecanoyl-[acp]. Hexadecanoyl-[acp] + NADP+ <=> trans-Hexadec-2-enoyl-[acp] + NADPH + H+ (R04970, EC 2.3.1.85, 1.3.1.-). Catalysed by fatty acid synthase, animal type: FASN; mitochondrial enoyl-[acyl-carrier protein] reductase / trans-2-enoyl-CoA reductase: MECR.

beta-Oxidation (module M00087, complete in this genome)
(1) Palmitoyl-CoA => trans-Hexadec-2-enoyl-CoA. Palmitoyl-CoA + FAD <=> trans-Hexadec-2-enoyl-CoA + FADH2 (R01279, EC 1.3.3.6, 1.3.8.7, 1.3.8.8). Catalysed by acyl-CoA oxidase: ACOX3 (141959978), ACOX1 (141967727); acyl-CoA dehydrogenase: ACADM (141960481); long-chain-acyl-CoA dehydrogenase: ACADL (141962357).
(2) trans-Hexadec-2-enoyl-CoA <=> (S)-3-Hydroxyhexadecanoyl-CoA. (S)-3-Hydroxyhexadecanoyl-CoA <=> trans-Hexadec-2-enoyl-CoA + H2O (R04738, EC 4.2.1.17). Catalysed by enoyl-CoA hydratase: ECHS1 (141968976); enoyl-CoA hydratase / 3-hydroxyacyl-CoA dehydrogenase / 3,2-trans-enoyl-CoA isomerase: EHHADH (141963356); enoyl-CoA hydratase / long-chain 3-hydroxyacyl-CoA dehydrogenase: HADHA (141955637).
(3) (S)-3-Hydroxyhexadecanoyl-CoA <=> 3-Oxopalmitoyl-CoA. (S)-3-Hydroxyhexadecanoyl-CoA + NAD+ <=> 3-Oxopalmitoyl-CoA + NADH + H+ (R04737, EC 1.1.1.211, 1.1.1.35). Catalysed by 3-hydroxyacyl-CoA dehydrogenase: HADH (141960282); enoyl-CoA hydratase / 3-hydroxyacyl-CoA dehydrogenase / 3,2-trans-enoyl-CoA isomerase: EHHADH; enoyl-CoA hydratase / long-chain 3-hydroxyacyl-CoA dehydrogenase: HADHA.
(4) 3-Oxopalmitoyl-CoA <=> Tetradecanoyl-CoA + Acetyl-CoA. Tetradecanoyl-CoA + Acetyl-CoA <=> CoA + 3-Oxopalmitoyl-CoA (R03991, EC 2.3.1.16). Catalysed by acetyl-CoA acyltransferase 2: ACAA2 (141973238); acetyl-CoA acyltransferase: HADHB (141955662); acetyl-CoA acyltransferase 1: ACAA1 (141957804).
(5) Tetradecanoyl-CoA => trans-Tetradec-2-enoyl-CoA. Tetradecanoyl-CoA + FAD <=> trans-Tetradec-2-enoyl-CoA + FADH2 (R03990, EC 1.3.3.6, 1.3.8.7, 1.3.8.8). Catalysed by acyl-CoA oxidase: ACOX3, ACOX1; acyl-CoA dehydrogenase: ACADM; long-chain-acyl-CoA dehydrogenase: ACADL.
(6) trans-Tetradec-2-enoyl-CoA <=> (S)-3-Hydroxytetradecanoyl-CoA. (S)-3-Hydroxytetradecanoyl-CoA <=> trans-Tetradec-2-enoyl-CoA + H2O (R04740, EC 4.2.1.17). Catalysed by enoyl-CoA hydratase: ECHS1; enoyl-CoA hydratase / 3-hydroxyacyl-CoA dehydrogenase / 3,2-trans-enoyl-CoA isomerase: EHHADH; enoyl-CoA hydratase / long-chain 3-hydroxyacyl-CoA dehydrogenase: HADHA.
(7) (S)-3-Hydroxytetradecanoyl-CoA <=> 3-Oxotetradecanoyl-CoA. (S)-3-Hydroxytetradecanoyl-CoA + NAD+ <=> 3-Oxotetradecanoyl-CoA + NADH (R04739, EC 1.1.1.211, 1.1.1.35). Catalysed by 3-hydroxyacyl-CoA dehydrogenase: HADH; enoyl-CoA hydratase / 3-hydroxyacyl-CoA dehydrogenase / 3,2-trans-enoyl-CoA isomerase: EHHADH; enoyl-CoA hydratase / long-chain 3-hydroxyacyl-CoA dehydrogenase: HADHA.
(8) 3-Oxotetradecanoyl-CoA <=> Lauroyl-CoA + Acetyl-CoA. Lauroyl-CoA + Acetyl-CoA <=> CoA + 3-Oxotetradecanoyl-CoA (R03858, EC 2.3.1.16). Catalysed by acetyl-CoA acyltransferase 2: ACAA2; acetyl-CoA acyltransferase: HADHB; acetyl-CoA acyltransferase 1: ACAA1.
(9) Lauroyl-CoA => 2-trans-Dodecenoyl-CoA. Lauroyl-CoA + FAD <=> 2-trans-Dodecenoyl-CoA + FADH2 (R03857, EC 1.3.3.6, 1.3.8.7, 1.3.8.8). Catalysed by acyl-CoA oxidase: ACOX3, ACOX1; acyl-CoA dehydrogenase: ACADM; long-chain-acyl-CoA dehydrogenase: ACADL.
(10) 2-trans-Dodecenoyl-CoA <=> (S)-3-Hydroxydodecanoyl-CoA. (S)-3-Hydroxydodecanoyl-CoA <=> 2-trans-Dodecenoyl-CoA + H2O (R04170, EC 4.2.1.17). Catalysed by enoyl-CoA hydratase: ECHS1; enoyl-CoA hydratase / 3-hydroxyacyl-CoA dehydrogenase / 3,2-trans-enoyl-CoA isomerase: EHHADH; enoyl-CoA hydratase / long-chain 3-hydroxyacyl-CoA dehydrogenase: HADHA.
(11) (S)-3-Hydroxydodecanoyl-CoA <=> 3-Oxododecanoyl-CoA. (S)-3-Hydroxydodecanoyl-CoA + NAD+ <=> 3-Oxododecanoyl-CoA + NADH + H+ (R04741, EC 1.1.1.211, 1.1.1.35). Catalysed by 3-hydroxyacyl-CoA dehydrogenase: HADH; enoyl-CoA hydratase / 3-hydroxyacyl-CoA dehydrogenase / 3,2-trans-enoyl-CoA isomerase: EHHADH; enoyl-CoA hydratase / long-chain 3-hydroxyacyl-CoA dehydrogenase: HADHA.
(12) 3-Oxododecanoyl-CoA <=> Decanoyl-CoA + Acetyl-CoA. Decanoyl-CoA + Acetyl-CoA <=> CoA + 3-Oxododecanoyl-CoA (R04742, EC 2.3.1.16). Catalysed by acetyl-CoA acyltransferase 2: ACAA2; acetyl-CoA acyltransferase: HADHB; acetyl-CoA acyltransferase 1: ACAA1.
(13) Decanoyl-CoA => trans-Dec-2-enoyl-CoA. Decanoyl-CoA + FAD <=> trans-Dec-2-enoyl-CoA + FADH2 (R04754, EC 1.3.3.6, 1.3.8.7, 1.3.8.8). Catalysed by acyl-CoA oxidase: ACOX3, ACOX1; acyl-CoA dehydrogenase: ACADM; long-chain-acyl-CoA dehydrogenase: ACADL.
(14) trans-Dec-2-enoyl-CoA <=> (S)-Hydroxydecanoyl-CoA. (S)-Hydroxydecanoyl-CoA <=> trans-Dec-2-enoyl-CoA + H2O (R04744, EC 4.2.1.17). Catalysed by enoyl-CoA hydratase: ECHS1; enoyl-CoA hydratase / 3-hydroxyacyl-CoA dehydrogenase / 3,2-trans-enoyl-CoA isomerase: EHHADH; enoyl-CoA hydratase / long-chain 3-hydroxyacyl-CoA dehydrogenase: HADHA.
(15) (S)-Hydroxydecanoyl-CoA <=> 3-Oxodecanoyl-CoA. (S)-Hydroxydecanoyl-CoA + NAD+ <=> 3-Oxodecanoyl-CoA + NADH + H+ (R04743, EC 1.1.1.211, 1.1.1.35). Catalysed by 3-hydroxyacyl-CoA dehydrogenase: HADH; enoyl-CoA hydratase / 3-hydroxyacyl-CoA dehydrogenase / 3,2-trans-enoyl-CoA isomerase: EHHADH; enoyl-CoA hydratase / long-chain 3-hydroxyacyl-CoA dehydrogenase: HADHA.
(16) 3-Oxodecanoyl-CoA <=> Octanoyl-CoA + Acetyl-CoA. Octanoyl-CoA + Acetyl-CoA <=> CoA + 3-Oxodecanoyl-CoA (R03778, EC 2.3.1.16). Catalysed by acetyl-CoA acyltransferase 2: ACAA2; acetyl-CoA acyltransferase: HADHB; acetyl-CoA acyltransferase 1: ACAA1.
(17) Octanoyl-CoA => trans-Oct-2-enoyl-CoA. Octanoyl-CoA + FAD <=> trans-Oct-2-enoyl-CoA + FADH2 (R03777, EC 1.3.3.6, 1.3.8.7, 1.3.8.8). Catalysed by acyl-CoA oxidase: ACOX3, ACOX1; acyl-CoA dehydrogenase: ACADM; long-chain-acyl-CoA dehydrogenase: ACADL.
(18) trans-Oct-2-enoyl-CoA <=> (S)-3-Hydroxyoctanoyl-CoA. (S)-3-Hydroxyoctanoyl-CoA <=> trans-Oct-2-enoyl-CoA + H2O (R04746, EC 4.2.1.17). Catalysed by enoyl-CoA hydratase: ECHS1; enoyl-CoA hydratase / 3-hydroxyacyl-CoA dehydrogenase / 3,2-trans-enoyl-CoA isomerase: EHHADH; enoyl-CoA hydratase / long-chain 3-hydroxyacyl-CoA dehydrogenase: HADHA.
(19) (S)-3-Hydroxyoctanoyl-CoA <=> 3-Oxooctanoyl-CoA. (S)-3-Hydroxyoctanoyl-CoA + NAD+ <=> 3-Oxooctanoyl-CoA + NADH + H+ (R04745, EC 1.1.1.211, 1.1.1.35). Catalysed by 3-hydroxyacyl-CoA dehydrogenase: HADH; enoyl-CoA hydratase / 3-hydroxyacyl-CoA dehydrogenase / 3,2-trans-enoyl-CoA isomerase: EHHADH; enoyl-CoA hydratase / long-chain 3-hydroxyacyl-CoA dehydrogenase: HADHA.
(20) 3-Oxooctanoyl-CoA <=> Hexanoyl-CoA + Acetyl-CoA. Hexanoyl-CoA + Acetyl-CoA <=> CoA + 3-Oxooctanoyl-CoA (R04747, EC 2.3.1.16). Catalysed by acetyl-CoA acyltransferase 2: ACAA2; acetyl-CoA acyltransferase: HADHB; acetyl-CoA acyltransferase 1: ACAA1.
(21) Hexanoyl-CoA => trans-Hex-2-enoyl-CoA. Hexanoyl-CoA + FAD <=> trans-Hex-2-enoyl-CoA + FADH2 (R04751, EC 1.3.3.6, 1.3.8.1, 1.3.8.5, 1.3.8.7, 1.3.8.8). Catalysed by acyl-CoA oxidase: ACOX3, ACOX1; butyryl-CoA dehydrogenase: ACADS (141967464); acyl-CoA dehydrogenase: ACADM; long-chain-acyl-CoA dehydrogenase: ACADL; short-chain 2-methylacyl-CoA dehydrogenase: ACADSB (141961194).
(22) trans-Hex-2-enoyl-CoA <=> (S)-Hydroxyhexanoyl-CoA. (S)-Hydroxyhexanoyl-CoA <=> trans-Hex-2-enoyl-CoA + H2O (R04749, EC 4.2.1.17). Catalysed by enoyl-CoA hydratase: ECHS1; enoyl-CoA hydratase / 3-hydroxyacyl-CoA dehydrogenase / 3,2-trans-enoyl-CoA isomerase: EHHADH; enoyl-CoA hydratase / long-chain 3-hydroxyacyl-CoA dehydrogenase: HADHA.
(23) (S)-Hydroxyhexanoyl-CoA <=> 3-Oxohexanoyl-CoA. (S)-Hydroxyhexanoyl-CoA + NAD+ <=> 3-Oxohexanoyl-CoA + NADH + H+ (R04748, EC 1.1.1.211, 1.1.1.35). Catalysed by 3-hydroxyacyl-CoA dehydrogenase: HADH; enoyl-CoA hydratase / 3-hydroxyacyl-CoA dehydrogenase / 3,2-trans-enoyl-CoA isomerase: EHHADH; enoyl-CoA hydratase / long-chain 3-hydroxyacyl-CoA dehydrogenase: HADHA.
(24) 3-Oxohexanoyl-CoA <=> Butanoyl-CoA + Acetyl-CoA. Acetyl-CoA + Butanoyl-CoA <=> CoA + 3-Oxohexanoyl-CoA (R01177, EC 2.3.1.16, 2.3.1.9). Catalysed by acetyl-CoA C-acetyltransferase: ACAT2 (141956259), ACAT1 (141965025); acetyl-CoA acyltransferase 2: ACAA2; acetyl-CoA acyltransferase: HADHB; acetyl-CoA acyltransferase 1: ACAA1.
(25) Butanoyl-CoA <=> Crotonoyl-CoA. Butanoyl-CoA + FAD <=> FADH2 + Crotonoyl-CoA (R01175, EC 1.3.3.6, 1.3.8.1, 1.3.8.7). Catalysed by acyl-CoA oxidase: ACOX3, ACOX1; butyryl-CoA dehydrogenase: ACADS; acyl-CoA dehydrogenase: ACADM; short-chain 2-methylacyl-CoA dehydrogenase: ACADSB.
(26) Crotonoyl-CoA <=> (S)-3-Hydroxybutanoyl-CoA. (S)-3-Hydroxybutanoyl-CoA <=> Crotonoyl-CoA + H2O (R03026, EC 4.2.1.17). Catalysed by enoyl-CoA hydratase: ECHS1; enoyl-CoA hydratase / 3-hydroxyacyl-CoA dehydrogenase / 3,2-trans-enoyl-CoA isomerase: EHHADH; enoyl-CoA hydratase / long-chain 3-hydroxyacyl-CoA dehydrogenase: HADHA.
(27) (S)-3-Hydroxybutanoyl-CoA <=> Acetoacetyl-CoA. (S)-3-Hydroxybutanoyl-CoA + NAD+ <=> Acetoacetyl-CoA + NADH + H+ (R01975, EC 1.1.1.35). Catalysed by 3-hydroxyacyl-CoA dehydrogenase: HADH; enoyl-CoA hydratase / 3-hydroxyacyl-CoA dehydrogenase / 3,2-trans-enoyl-CoA isomerase: EHHADH.
(28) Acetoacetyl-CoA <=> Acetyl-CoA. 2 Acetyl-CoA <=> CoA + Acetoacetyl-CoA (R00238, EC 2.3.1.16, 2.3.1.9). Catalysed by acetyl-CoA C-acetyltransferase: ACAT2, ACAT1; acetyl-CoA acyltransferase 2: ACAA2; acetyl-CoA acyltransferase: HADHB; acetyl-CoA acyltransferase 1: ACAA1.

Fatty acid elongation in mitochondria (module M00085, complete in this genome)
(1) Acyl-CoA + Acetyl-CoA => 3-Oxoacyl-CoA. Acyl-CoA + Acetyl-CoA <=> CoA + 3-Oxoacyl-CoA (R00391, EC 2.3.1.16). Catalysed by acetyl-CoA acyltransferase 2: ACAA2; acetyl-CoA acyltransferase: HADHB.
(2) 3-Oxoacyl-CoA => (3S)-3-Hydroxyacyl-CoA. (3S)-3-Hydroxyacyl-CoA + NAD+ <=> 3-Oxoacyl-CoA + NADH + H+ (R01778, EC 1.1.1.211, 1.1.1.35). Catalysed by 3-hydroxyacyl-CoA dehydrogenase: HADH; enoyl-CoA hydratase / long-chain 3-hydroxyacyl-CoA dehydrogenase: HADHA.
(3) (3S)-3-Hydroxyacyl-CoA => trans-2,3-Dehydroacyl-CoA. (3S)-3-Hydroxyacyl-CoA <=> trans-2,3-Dehydroacyl-CoA + H2O (R02685, EC 4.2.1.17). Catalysed by enoyl-CoA hydratase: ECHS1; enoyl-CoA hydratase / long-chain 3-hydroxyacyl-CoA dehydrogenase: HADHA.
(4) trans-2,3-Dehydroacyl-CoA => Acyl-CoA. Acyl-CoA + NADP+ <=> trans-2,3-Dehydroacyl-CoA + NADPH + H+ (R07162, EC 1.3.1.38). Catalysed by mitochondrial enoyl-[acyl-carrier protein] reductase / trans-2-enoyl-CoA reductase: MECR.
(5) From the substrate of step 1: Butanoyl-CoA + Acetyl-CoA <=> 3-Oxohexanoyl-CoA. Reaction R01177 (ACAT2, ACAT1, ACAA2, HADHB, ACAA1), as in step 24 of module M00087.
(6) 3-Oxohexanoyl-CoA <=> (S)-Hydroxyhexanoyl-CoA. Reaction R04748 (HADH, EHHADH, HADHA), as in step 23 of module M00087.
(7) (S)-Hydroxyhexanoyl-CoA <=> trans-Hex-2-enoyl-CoA. Reaction R04749 (ECHS1, EHHADH, HADHA), as in step 22 of module M00087.
(8) trans-Hex-2-enoyl-CoA => Hexanoyl-CoA. trans-Hex-2-enoyl-CoA + NADPH + H+ <=> Hexanoyl-CoA + NADP+ (R06985, EC 1.3.1.38). Catalysed by mitochondrial enoyl-[acyl-carrier protein] reductase / trans-2-enoyl-CoA reductase: MECR.
(9) Hexanoyl-CoA + Acetyl-CoA <=> 3-Oxooctanoyl-CoA. Reaction R04747 (ACAA2, HADHB, ACAA1), as in step 20 of module M00087.
(10) 3-Oxooctanoyl-CoA <=> (S)-3-Hydroxyoctanoyl-CoA. Reaction R04745 (HADH, EHHADH, HADHA), as in step 19 of module M00087.
(11) (S)-3-Hydroxyoctanoyl-CoA <=> trans-Oct-2-enoyl-CoA. Reaction R04746 (ECHS1, EHHADH, HADHA), as in step 18 of module M00087.
(12) trans-Oct-2-enoyl-CoA => Octanoyl-CoA. Octanoyl-CoA + NADP+ <=> trans-Oct-2-enoyl-CoA + NADPH + H+ (R03776, EC 1.3.1.38). Catalysed by mitochondrial enoyl-[acyl-carrier protein] reductase / trans-2-enoyl-CoA reductase: MECR.
(13) Octanoyl-CoA + Acetyl-CoA <=> 3-Oxodecanoyl-CoA. Reaction R03778 (ACAA2, HADHB, ACAA1), as in step 16 of module M00087.
(14) 3-Oxodecanoyl-CoA <=> (S)-Hydroxydecanoyl-CoA. Reaction R04743 (HADH, EHHADH, HADHA), as in step 15 of module M00087.
(15) (S)-Hydroxydecanoyl-CoA <=> trans-Dec-2-enoyl-CoA. Reaction R04744 (ECHS1, EHHADH, HADHA), as in step 14 of module M00087.
(16) trans-Dec-2-enoyl-CoA => Decanoyl-CoA. Decanoyl-CoA + NADP+ <=> trans-Dec-2-enoyl-CoA + NADPH + H+ (R04753, EC 1.3.1.38). Catalysed by mitochondrial enoyl-[acyl-carrier protein] reductase / trans-2-enoyl-CoA reductase: MECR.
(17) Decanoyl-CoA + Acetyl-CoA <=> 3-Oxododecanoyl-CoA. Reaction R04742 (ACAA2, HADHB, ACAA1), as in step 12 of module M00087.
(18) 3-Oxododecanoyl-CoA <=> (S)-3-Hydroxydodecanoyl-CoA. Reaction R04741 (HADH, EHHADH, HADHA), as in step 11 of module M00087.
(19) (S)-3-Hydroxydodecanoyl-CoA <=> 2-trans-Dodecenoyl-CoA. Reaction R04170 (ECHS1, EHHADH, HADHA), as in step 10 of module M00087.
(20) 2-trans-Dodecenoyl-CoA => Lauroyl-CoA. Lauroyl-CoA + NADP+ <=> 2-trans-Dodecenoyl-CoA + NADPH + H+ (R03856, EC 1.3.1.38). Catalysed by mitochondrial enoyl-[acyl-carrier protein] reductase / trans-2-enoyl-CoA reductase: MECR.
(21) Lauroyl-CoA + Acetyl-CoA <=> 3-Oxotetradecanoyl-CoA. Reaction R03858 (ACAA2, HADHB, ACAA1), as in step 8 of module M00087.
(22) 3-Oxotetradecanoyl-CoA <=> (S)-3-Hydroxytetradecanoyl-CoA. Reaction R04739 (HADH, EHHADH, HADHA), as in step 7 of module M00087.
(23) (S)-3-Hydroxytetradecanoyl-CoA <=> trans-Tetradec-2-enoyl-CoA. Reaction R04740 (ECHS1, EHHADH, HADHA), as in step 6 of module M00087.
(24) trans-Tetradec-2-enoyl-CoA => Tetradecanoyl-CoA. Tetradecanoyl-CoA + NADP+ <=> trans-Tetradec-2-enoyl-CoA + NADPH + H+ (R03989, EC 1.3.1.38). Catalysed by mitochondrial enoyl-[acyl-carrier protein] reductase / trans-2-enoyl-CoA reductase: MECR.
(25) Tetradecanoyl-CoA + Acetyl-CoA <=> 3-Oxopalmitoyl-CoA. Reaction R03991 (ACAA2, HADHB, ACAA1), as in step 4 of module M00087.
(26) 3-Oxopalmitoyl-CoA <=> (S)-3-Hydroxyhexadecanoyl-CoA. Reaction R04737 (HADH, EHHADH, HADHA), as in step 3 of module M00087.
(27) (S)-3-Hydroxyhexadecanoyl-CoA <=> trans-Hexadec-2-enoyl-CoA. Reaction R04738 (ECHS1, EHHADH, HADHA), as in step 2 of module M00087.
(28) trans-Hexadec-2-enoyl-CoA => Palmitoyl-CoA. Palmitoyl-CoA + NADP+ <=> trans-Hexadec-2-enoyl-CoA + NADPH + H+ (R01278, EC 1.3.1.38). Catalysed by mitochondrial enoyl-[acyl-carrier protein] reductase / trans-2-enoyl-CoA reductase: MECR.

Fatty acid biosynthesis, initiation (module M00082, complete in this genome)
(1) Acetyl-CoA => Malonyl-CoA. ATP + Acetyl-CoA + HCO3- <=> ADP + Orthophosphate + Malonyl-CoA (R00742, EC 6.4.1.2). Catalysed by acetyl-CoA carboxylase / biotin carboxylase 1: ACACA (141968339).
(2) Malonyl-CoA => Malonyl-[acyl-carrier protein]. Malonyl-CoA + Acyl-carrier protein <=> CoA + Malonyl-[acyl-carrier protein] (R01626, EC 2.3.1.85). Catalysed by fatty acid synthase, animal type: FASN.
(3) From the substrate of step 1: Acetyl-CoA => Acetyl-[acyl-carrier protein]. Acetyl-CoA + Acyl-carrier protein <=> CoA + Acetyl-[acyl-carrier protein] (R01624, EC 2.3.1.85). Catalysed by fatty acid synthase, animal type: FASN.
(4) Acetyl-[acyl-carrier protein] + Malonyl-[acyl-carrier protein] => Acetoacetyl-[acp]. Reaction R04355 (FASN, OXSM), as in step 1 of module M00083.

beta-Oxidation, peroxisome, VLCFA (module M00861, partly present)
(1) (6Z,9Z,12Z,15Z,18Z,21Z)-Tetracosahexaenoyl-CoA => (2E,6Z,9Z,12Z,15Z,18Z,21Z)-Tetracosaheptaenoyl-CoA. (6Z,9Z,12Z,15Z,18Z,21Z)-Tetracosahexaenoyl-CoA + Oxygen <=> (2E,6Z,9Z,12Z,15Z,18Z,21Z)-Tetracosaheptaenoyl-CoA + Hydrogen peroxide (R07934, EC 1.3.3.6). Catalysed by acyl-CoA oxidase: ACOX3, ACOX1.
(2) (2E,6Z,9Z,12Z,15Z,18Z,21Z)-Tetracosaheptaenoyl-CoA => (3R,6Z,9Z,12Z,15Z,18Z,21Z)-3-Hydroxytetracosahexaenoyl-CoA. Reaction R07935.
(3) (3R,6Z,9Z,12Z,15Z,18Z,21Z)-3-Hydroxytetracosahexaenoyl-CoA => (6Z,9Z,12Z,15Z,18Z,21Z)-3-Oxotetracosahexaenoyl-CoA. Reaction R07936.
(4) (6Z,9Z,12Z,15Z,18Z,21Z)-3-Oxotetracosahexaenoyl-CoA => (4Z,7Z,10Z,13Z,16Z,19Z)-Docosahexaenoyl-CoA. (4Z,7Z,10Z,13Z,16Z,19Z)-Docosahexaenoyl-CoA + Acetyl-CoA <=> CoA + (6Z,9Z,12Z,15Z,18Z,21Z)-3-Oxotetracosahexaenoyl-CoA (R07937, EC 2.3.1.16, 2.3.1.176). Catalysed by acetyl-CoA acyltransferase 1: ACAA1; sterol carrier protein 2: SCP2 (141960554).
(5) New starting compound: (6Z,9Z,12Z,15Z,18Z)-Tetracosapentaenoyl-CoA => (2E,6Z,9Z,12Z,15Z,18Z)-Tetracosahexaenoyl-CoA. (6Z,9Z,12Z,15Z,18Z)-Tetracosapentaenoyl-CoA + Oxygen <=> (2E,6Z,9Z,12Z,15Z,18Z)-Tetracosahexaenoyl-CoA + Hydrogen peroxide (R07950, EC 1.3.3.6). Catalysed by acyl-CoA oxidase: ACOX3, ACOX1.
(6) (2E,6Z,9Z,12Z,15Z,18Z)-Tetracosahexaenoyl-CoA => (3R,6Z,9Z,12Z,15Z,18Z)-3-Hydroxytetracosapentaenoyl-CoA. Reaction R07951.
(7) (3R,6Z,9Z,12Z,15Z,18Z)-3-Hydroxytetracosapentaenoyl-CoA => (6Z,9Z,12Z,15Z,18Z)-3-Oxotetracosapentaenoyl-CoA. Reaction R07952.
(8) (6Z,9Z,12Z,15Z,18Z)-3-Oxotetracosapentaenoyl-CoA => (4Z,7Z,10Z,13Z,16Z)-Docosapentaenoyl-CoA. (4Z,7Z,10Z,13Z,16Z)-Docosapentaenoyl-CoA + Acetyl-CoA <=> CoA + (6Z,9Z,12Z,15Z,18Z)-3-Oxotetracosapentaenoyl-CoA (R07953, EC 2.3.1.16, 2.3.1.176). Catalysed by acetyl-CoA acyltransferase 1: ACAA1; sterol carrier protein 2: SCP2.

Further reactions
Hexadecanoic acid => Palmitoyl-CoA. ATP + Hexadecanoic acid + CoA <=> AMP + Palmitoyl-CoA + Diphosphate (R01280, EC 6.2.1.3). Catalysed by long-chain-fatty-acid---CoA ligase: ACSL1 (141960398), ACSL5 (141961506), ACSL3 (141962983), ACSL4 (141964631), ACSL6 (141965259); long-chain-fatty-acid---CoA ligase: ACSBG1 (141965337), ACSBG2 (141971049).
Hexadecanoyl-[acp] => Hexadecanoic acid. Hexadecanoyl-[acp] + H2O <=> Acyl-carrier protein + Hexadecanoic acid (R01706, EC 2.3.1.85). Catalysed by fatty acid synthase, animal type: FASN.
Hexadecanoyl-[acp] => 3-Oxostearoyl-[acp]. Hexadecanoyl-[acp] + Malonyl-[acyl-carrier protein] <=> 3-Oxostearoyl-[acp] + Acyl-carrier protein + CO2 (R07762, EC 2.3.1.179). Catalysed by 3-oxoacyl-[acyl-carrier-protein] synthase II: OXSM.
Palmitoyl-CoA => Hexadecanoic acid. Palmitoyl-CoA + H2O <=> CoA + Hexadecanoic acid (R01274, EC 3.1.2.22). Catalysed by palmitoyl-protein thioesterase: PPT1 (141969802).
3-Oxostearoyl-CoA => 3-Hydroxyoctadecanoyl-CoA. 3-Oxostearoyl-CoA + NADPH + H+ <=> 3-Hydroxyoctadecanoyl-CoA + NADP+ (R07759, EC 1.1.1.330). Catalysed by 17beta-estradiol 17-dehydrogenase / very-long-chain 3-oxoacyl-CoA reductase: HSD17B12 (141961982).
3-Hydroxyoctadecanoyl-CoA => (2E)-Octadecenoyl-CoA. 3-Hydroxyoctadecanoyl-CoA <=> (2E)-Octadecenoyl-CoA + H2O (R07760, EC 4.2.1.134). Catalysed by very-long-chain (3R)-3-hydroxyacyl-CoA dehydratase: HACD1 (141957918), HACD2 (141962319), HACD3 (141965542), HACD4 (141973847).
Links Stearoyl-CoA and Oleoyl-CoA. Stearoyl-CoA + 2 Ferrocytochrome b5 + Oxygen + 2 H+ <=> Oleoyl-CoA + 2 Ferricytochrome b5 + 2 H2O (R02222, EC 1.14.19.1). Catalysed by stearoyl-CoA desaturase (Delta-9 desaturase): SCD5 (141960120).
Linoleoyl-CoA => gamma-Linolenoyl-CoA. Linoleoyl-CoA + 2 Ferrocytochrome b5 + Oxygen + 2 H+ <=> gamma-Linolenoyl-CoA + 2 Ferricytochrome b5 + 2 H2O (R03814, EC 1.14.19.3). Catalysed by acyl-CoA 6-desaturase (Delta-6 desaturase): 141966100.
(9Z,12Z,15Z)-Octadecatrienoyl-CoA => (6Z,9Z,12Z,15Z)-Octadecatetraenoyl-CoA. (9Z,12Z,15Z)-Octadecatrienoyl-CoA + 2 Ferrocytochrome b5 + Oxygen + 2 H+ <=> (6Z,9Z,12Z,15Z)-Octadecatetraenoyl-CoA + 2 Ferricytochrome b5 + 2 H2O (R07933, EC 1.14.19.3). Catalysed by acyl-CoA 6-desaturase (Delta-6 desaturase): 141966100.
Oleoyl-CoA => (6Z,9Z)-Octadecadienoyl-CoA. Oleoyl-CoA + 2 Ferrocytochrome b5 + Oxygen + 2 H+ <=> (6Z,9Z)-Octadecadienoyl-CoA + 2 Ferricytochrome b5 + 2 H2O (R12167, EC 1.14.19.3). Catalysed by acyl-CoA 6-desaturase (Delta-6 desaturase): 141966100.
L-Palmitoylcarnitine => Palmitoyl-CoA. Palmitoyl-CoA + L-Carnitine <=> CoA + L-Palmitoylcarnitine (R01923, EC 2.3.1.21). Catalysed by carnitine O-palmitoyltransferase 1, liver isoform: CPT1A (141965855); carnitine O-palmitoyltransferase 2: CPT2 (141961284); carnitine O-palmitoyltransferase 1, muscle isoform: CPT1B (141958769).
(9Z,12Z,15Z,18Z,21Z)-Tetracosapentaenoyl-CoA => (6Z,9Z,12Z,15Z,18Z,21Z)-Tetracosahexaenoyl-CoA. (9Z,12Z,15Z,18Z,21Z)-Tetracosapentaenoyl-CoA + 2 Ferrocytochrome b5 + Oxygen + 2 H+ <=> (6Z,9Z,12Z,15Z,18Z,21Z)-Tetracosahexaenoyl-CoA + 2 Ferricytochrome b5 + 2 H2O (R11110, EC 1.14.19.3). Catalysed by acyl-CoA 6-desaturase (Delta-6 desaturase): 141966100.
(9Z,12Z,15Z,18Z)-Tetracosatetraenoyl-CoA => (6Z,9Z,12Z,15Z,18Z)-Tetracosapentaenoyl-CoA. (9Z,12Z,15Z,18Z)-Tetracosatetraenoyl-CoA + 2 Ferrocytochrome b5 + Oxygen + 2 H+ <=> (6Z,9Z,12Z,15Z,18Z)-Tetracosapentaenoyl-CoA + 2 Ferricytochrome b5 + 2 H2O (R11111, EC 1.14.19.3). Catalysed by acyl-CoA 6-desaturase (Delta-6 desaturase): 141966100.
Icosenoyl-CoA => (8Z,11Z)-Icosadienoyl-CoA. Icosenoyl-CoA + 2 Ferrocytochrome b5 + Oxygen + 2 H+ <=> (8Z,11Z)-Icosadienoyl-CoA + 2 Ferricytochrome b5 + 2 H2O (R12168, EC 1.14.19.3). Catalysed by acyl-CoA 6-desaturase (Delta-6 desaturase): 141966100.
(11Z,14Z,17Z)-Icosatrienoyl-CoA => (8Z,11Z,14Z,17Z)-Icosatetraenoyl-CoA. (11Z,14Z,17Z)-Icosatrienoyl-CoA + 2 Ferrocytochrome b5 + Oxygen + 2 H+ <=> (8Z,11Z,14Z,17Z)-Icosatetraenoyl-CoA + 2 Ferricytochrome b5 + 2 H2O (R12170, EC 1.14.19.3). Catalysed by acyl-CoA 6-desaturase (Delta-6 desaturase): 141966100.
(11Z,14Z)-Icosadienoyl-CoA => 8,11,14-Eicosatrienoyl-CoA. (11Z,14Z)-Icosadienoyl-CoA + 2 Ferrocytochrome b5 + Oxygen + 2 H+ <=> 8,11,14-Eicosatrienoyl-CoA + 2 Ferricytochrome b5 + 2 H2O (R12171, EC 1.14.19.3). Catalysed by acyl-CoA 6-desaturase (Delta-6 desaturase): 141966100.

Other genes on the map
ELOVL5 (141955979): elongation of very long chain fatty acids protein 5 [K10244; EC 2.3.1.199]
ELOVL4 (141956032): elongation of very long chain fatty acids protein 4 [K10249; EC 2.3.1.199]
ELOVL7 (141973469): elongation of very long chain fatty acids protein 7 [K10250; EC 2.3.1.199]

Modules complete in this genome
beta-Oxidation, acyl-CoA synthesis (M00086)
Fatty acid biosynthesis, initiation (M00082)
Fatty acid biosynthesis, elongation (M00083)
Fatty acid elongation in mitochondria (M00085)
beta-Oxidation (M00087)
